NL_bin_2_pep (JianfengLiu1/Biohydrogen_GEMs_iMeta): genome-scale metabolic model of an organism or community that the file does not name
File NL_bin_2_pep.xml in the GitHub repository JianfengLiu1/Biohydrogen_GEMs_iMeta.

The model has 1166 reactions, 857 metabolites and 391 genes. Metabolites by compartment: cytosol 598, extracellular space 131, periplasm 128.
The model file names no subsystems; reactions are grouped by the subsystem or pathway that their identifiers have in BiGG, VMH, KEGG or MetaCyc, so a group may be only a fragment of its pathway.

Subsystems (reactions, genes):
- Reactions with no subsystem: 135, 6
- Glycerophospholipid metabolism: 80, 11
- Transport, Inner Membrane: 79, 30
- Nucleotide Salvage Pathway: 79, 29
- Transport: 74, 37
- Cofactor and Prosthetic Group Biosynthesis: 62, 42
- Alternate Carbon Metabolism: 40, 24
- Membrane Lipid Metabolism: 35, 8
- Amino Acid Metabolism: 35, 8
- Murein Recycling: 31, 14
- Cell Envelope Biosynthesis: 31, 20
- Transport, Outer Membrane Porin: 30, 2
- Inorganic Ion Transport and Metabolism: 21, 18
- Purine and Pyrimidine Biosynthesis: 20, 17
- Transport, extracellular: 18, 8
- Transport, Outer Membrane: 18, 6
- Arginine and proline metabolism: 17, 13
- Tyrosine, Tryptophan, and Phenylalanine Metabolism: 15, 15
- Oxidative Phosphorylation: 15, 12
- Glycolysis / Gluconeogenesis: 15, 17
- Murein Biosynthesis: 15, 9
- Valine, leucine, and isoleucine metabolism: 14, 14
- Transport, solvent extrusion: 13, 6
- Cofactor and Prosthetic Group Metabolism: 11, 6
- Histidine metabolism: 10, 11
- Butanoate metabolism: 9, 8
- Aromatic Compound degradation: 9, 1
- Lipids: 8, 4
- Nucleotide Metabolism: 8, 2
- Nitrogen metabolism: 8, 5
- Methionine Metabolism: 8, 5
- Pyruvate metabolism: 7, 4
- Citric Acid Cycle: 7, 5
- Threonine and Lysine Metabolism: 7, 6
- Folate Metabolism: 7, 6
- Glutamate metabolism: 7, 9
- Metabolite Repair: 7, 1
- Fatty Acid Degradation: 6, 4
- Vitamins and Cofactor Biosynthesis: 5, 3
- Alanine and Aspartate Metabolism: 5, 6
- Terpenoid backbone biosynthesis: 5, 3
- Valine, leucine and isoleucine degradation: 5, 5
- Pentose phosphate pathway: 5, 3
- Leucine Fermentation: 5, 5
- Purine metabolism: 4, 2
- Fatty acid synthesis: 4, 3
- Glycine and Serine Metabolism: 4, 4
- Transport of unknown mechanism: 4, 0
- Energy Production and Conversion: 4, 1
- Anaplerotic Reactions: 4, 4
- Cysteine Metabolism: 3, 3
- Phenylalanine, tyrosine and tryptophan biosynthesis: 3, 2
- Sulfur metabolism: 3, 2
- ATP-driven transport: 3, 6
- Pyrimidine metabolism: 3, 2
- Polyprenyl Metabolism: 3, 1
- Fatty acid activation: 3, 3
- Oxidoreduction of electron transfer metabolites: 3, 3
- Exchange and demand reactions: 3, 0
- NAD Metabolism: 3, 2
- Propanoate metabolism: 2, 2
- Nucleotides: 2, 1
- Nicotinate and nicotinamide metabolism: 2, 2
- Folate biosynthesis: 2, 1
- Energy Metabolism: 2, 6
- Fructose and mannose metabolism: 2, 3
- Iron uptake and metabolism: 2, 0
- One carbon pool by folate: 2, 2
- Nitrite metabolism: 2, 2
- Central Metabolism: 2, 3
- Amino acids and related molecules: 2, 3
- Mannitol Metabolism: 2, 1
- Biomass and maintenance functions: 2, 1
- Stickland Reaction: 2, 1
- TCA cycle: 2, 3
- Thiamine metabolism: 2, 0
- Cell Wall/Membrane/Envelope Metabolism: 2, 1
- Pantothenate and CoA biosynthesis: 1, 1
- Methylglyoxal Metabolism: 1, 0
- Aminosugars metabolism: 1, 0
- Carbohydrate Metabolism: 1, 1
- Riboflavin metabolism: 1, 1
- Alternate Carbon, Butanediol Metabolism: 1, 2
- Vitamins & Cofactor Biosynthesis: 1, 0
- Coenzymes and prosthetic groups: 1, 1
- Glycerolipid metabolism: 1, 1
- ROS Detoxification: 1, 1
- Secondary transporters: 1, 0
- Heavy Metal Tolerance: 1, 1
- Fatty Acid Metabolism: 1, 0
- Pyrimidine metabolism (De novo): 1, 0
- Alternate Carbon and Nitrogen source, D Amino acids Metabolism: 1, 0
- Methane metabolism: 1, 1
- Cholesterol metabolism: 1, 1
- Glycine, serine and threonine metabolism: 1, 2
- Membrane Metabolism: 1, 0
- Glyoxylate Metabolism: 1, 0
- Photorespiration/Glyoxylate Degredation: 1, 1
- Other Amino Acid Metabolism: 1, 0
- Teichoic acid biosynthesis: 1, 0
- Fatty acid elongation: 1, 2
- Starch and sucrose metabolism: 1, 1
- Cofactor biosynthesis: Folate biosynthesis: 1, 1
- Other: 1, 0
- Membrane bioenergetics: 1, 1
- Glutathione metabolism: 1, 2
- Ubiquinone and other terpenoid-quinone biosynthesis: 1, 0
- Gluconeogenesis: 1, 0
- Nucleotides and nucleic acids: 1, 0
- Glycogen and sucrose metabolism: 1, 1
- Sulfur Cysteine and methionine metabolism: 1, 0
- Carbohydrates and related molecules: 1, 1
- Tryptophan metabolism: 1, 1
- Amino sugar and nucleotide sugar metabolism: 1, 1

Biomass reaction Biomass reaction: 0.000223 10-Formyltetrahydrofolate + 0.513689 L-Alanine + 0.000223 S-Adenosyl-L-methionine + 0.295792 L-Arginine + 0.241055 L-Asparagine + 0.241055 L-Aspartate + 54.1248 ATP + 0.005205 Calcium + 0.005205 Chloride + 0.000576 Coenzyme A + 0.0001 Co2+ + 0.133508 CTP + 0.000709 Copper + 0.09158 L-Cysteine + 0.026166 DATP + 0.027017 DCTP + 0.027017 DGTP + 0.026166 DTTP + 0.000223 Flavin adenine dinucleotide oxidized + 0.006715 Fe2+ + 0.007808 Iron (Fe3+) + 0.26316 L-Glutamine + 0.26316 L-Glutamate + 0.612638 Glycine + 0.215096 GTP + 48.6015 H2O + 0.094738 L-Histidine + 0.290529 L-Isoleucine + 0.195193 Potassium + 0.450531 L-Leucine + 0.343161 L-Lysine + 0.153686 L-Methionine + 0.008675 Magnesium + 0.000223 5,10-Methylenetetrahydrofolate + 0.000691 Manganese + 0.0001 Menaquinol 8 + 0.001831 Nicotinamide adenine dinucleotide + 0.000447 Nicotinamide adenine dinucleotide phosphate + 0.185265 L-Phenylalanine + 0.221055 L-Proline + 0.000223 Pyridoxal 5'-phosphate + 0.000223 Riboflavin C17H20N4O6 + 0.215792 L-Serine + 0.004338 Sulfate + 0.000223 5,6,7,8-Tetrahydrofolate + 0.000223 Thiamine diphosphate + 0.253687 L-Threonine + 0.056843 L-Tryptophan + 0.137896 L-Tyrosine + 0.1 Undecaprenyl-diphospho-N-acetylmuramoyl-(N-acetylglucosamine)-L-ala-D-glu-meso-2,6-diaminopimeloyl-D-ala-D-ala + 0.144104 UTP + 0.423162 L-Valine + 0.000341 Zinc => 53.95 ADP + 53.95 H+ + 53.9457 Phosphate + 0.773903 Diphosphate